Lactobacillus salivarius strain LMG 14477 (Tjmoutinho/Lactobacillus): Porphyrin and chlorophyll metabolism
Organism: Ligilactobacillus salivarius
16 reactions and 2 genes.
The model file names no subsystems; reactions are grouped by the subsystem or pathway that their identifiers have in BiGG, VMH, KEGG or MetaCyc, so a group may be only a fragment of its pathway.

1. cobyrinate:L-glutamine amido-ligase (ADP-forming), EC 6.3.5.11
   2 H2O + 2 ATP + 2 L-Glutamine + Cobyrinate <-> 2 ADP + 2 Phosphate + 2 L-Glutamate + 2 H+ + Cob(II)yrinate diamide  (cytosol)
   Genes: 1624__SBML_DOTESBML_DOT__peg_._434

2. L-Glutamate:tRNA(Glu) ligase (AMP-forming), EC 6.1.1.17, 6.1.1.24
   ATP + L-Glutamate + tRNA-Glu -> PPi + AMP + H+ + L-Glutamyl-tRNA-Glu  (cytosol)
   Genes: 1624__SBML_DOTESBML_DOT__peg_._1430

3. Fe(II):oxygen oxidoreductase, EC 1.16.3.1
   2 H2O + 4 fe3 -> O2 + 4 H+ + 4 Fe2+  (cytosol)

4. S-Adenosyl-L-methionine:uroporphyrin-III C-methyltransferase, EC 4.99.1.4
   Sirohydrochlorin + Fe2+ -> 2 H+ + Siroheme  (cytosol)

5. protoheme ferro-lyase (protoporphyrin-forming), EC 4.99.1.1
   Heme + 2 H+ -> Protoporphyrin + Fe2+  (cytosol)

6. Protoporphyrinogen-IX:oxygen oxidoreductase, EC 1.3.3.4
   6 H2O + 2 Protoporphyrin -> 3 O2 + 2 ProtoporphyrinogenIX  (cytosol)

7. Coproporphyrinogen:oxygen oxidoreductase(decarboxylating), EC 1.3.3.3
   2 H2O + 2 CO2 + ProtoporphyrinogenIX -> O2 + 2 H+ + CoproporphyrinogenIII  (cytosol)

8. Uroporphyrinogen-III carboxy-lyase, EC 4.1.1.37
   4 CO2 + CoproporphyrinogenIII -> 4 H+ + UroporphyrinogenIII  (cytosol)

9. S-Adenosyl-L-methionine:uroporphyrin-III C-methyltransferase, EC 2.1.1.107
   2 S-Adenosyl-L-methionine + UroporphyrinogenIII -> 2 S-Adenosyl-homocysteine + H+ + Precorrin 2  (cytosol)

10. S-Adenosyl-L-methionine:uroporphyrin-III C-methyltransferase, EC 1.3.1.76
   NAD + Precorrin 2 -> NADH + 2 H+ + Sirohydrochlorin  (cytosol)

11. ATP:cobinamide Cobeta-adenosyltransferase, EC 2.5.1.17
   ATP + H+ + Cobinamide -> Triphosphate + Adenosyl cobinamide  (cytosol)

12. Adenosyl cobinamide kinase, EC 2.7.1.156
   ATP + Adenosyl cobinamide -> ADP + H+ + Adenosyl cobinamide phosphate  (cytosol)

13. Adenosyl cobinamide phosphate guanyltransferase, EC 2.7.7.62
   GTP + Adenosyl cobinamide phosphate -> PPi + H+ + Adenosylcobinamide-GDP  (cytosol)

14. Adenosylcobalamin 5'-phosphate synthase, EC 2.7.8.26
   alpha-Ribazole + Adenosylcobinamide-GDP -> H+ + GMP + Calomide  (cytosol)

15. Nicotinate-nucleotide:dimethylbenzimidazole phospho-D-ribosyltransferase, EC 2.4.2.21
   Nicotinate ribonucleotide + Dimethylbenzimidazole -> H+ + Niacin + alpha-Ribazole 5'-phosphate  (cytosol)

16. alpha-ribazole 5-phosphate phosphatase, EC 3.1.3.73
   H2O + alpha-Ribazole 5'-phosphate -> Phosphate + alpha-Ribazole  (cytosol)